Cell wall biosynthesis in Streptococcus agalactiae CCUG 37742
Subsystem of AGORA2 Streptococcus agalactiae CCUG 37742, a genome-scale metabolic model of Streptococcus agalactiae CCUG 37742, version 2.01. It holds 60 reactions and 33 genes.

1. R07384
   CMP + 2 H+ + Plasmenylethanolamine ⇌ 1-Alkenyl-2-acylglycerol + CDP-ethanolamine(1-)  (cytosol)
   Genes: SAG0065_RS115455 or mraY [WP_000480020.1]

2. CDP-glycerol polyglycerophosphate glycerophosphotransferase
   N-Acetyl-beta-D-mannosaminyl-1,4-N-acetyl-D- glucosaminyldiphosphoundecaprenol + 45 CDPglycerol ⇌ 45 CMP + 45 H+ + Prenol-45n teichoic acid  (cytosol)

3. D-alanine-polyphosphoribitol ligase
   45 D-alanine + 45 ATP + Prenol-45n teichoic acid → 45 AMP + 45 H2O + 45 Diphosphate + Prenol-45n teichoic acid-alanine substituted  (cytosol)
   Genes: SAG0065_RS116475 and SAG0065_RS116485 and SAG0065_RS116470 and (SAG0065_RS116480 or dltC [WP_000351975.1])

4. Teichoic acid D-alanine substituted export
   Peptidoglycan polymer (n-1 subunits) + Prenol-45n teichoic acid-alanine substituted ⇌ glycerol teichoic acid (n=45), linked, D-ala substituted + Undecaprenyl phosphate  (cytosol)

5. UDP-N-acetylglucosamine:undecaprenylphosphate N-acetylglucosamine -1-phosphate transferase, EC 2.7.8.33
   UDP-N-acetyl-alpha-D-glucosamine(2-) + Undecaprenyl phosphate → UMP + Undecaprenyl diphospho N-acetyl-glucosamine  (cytosol)
   Genes: SAG0065_RS117870

6. Minor teichoic acid synthesis (n=30)
   H2O + 30 UDP-N-acetyl-D-galactosamine(2-) + 30 UDPglucose ⇌ minor teichoic acid (acetylgalactosamine glucose phosphate, n=30) + 30 UDP + 30 UMP  (cytosol)

7. phospho-N-acetylmuramoyl-pentapeptide-transferase (gamma-glutamate), EC 2.7.8.13
   UDP-N-acetylmuramoyl-L-alanyl-gamma-D-glutamyl-L-lysyl-D-alanyl-D-alanine + Undecaprenyl phosphate → Undecaprenyl-diphospho-N-acetylmuramoyl-L-alanyl-gamma-D-glutamyl-L-lysyl-D-alanyl-D-alanine + UMP  (cytosol)
   Genes: mraY [WP_000480020.1] or SAG0065_RS115455

8. UDP-N-acetylglucosamine-N-acetylmuramyl-(pentapeptide)pyrophosphoryl-undecaprenol N-acetylglucosamine transferase, EC 2.4.1.227
   Undecaprenyl-diphospho-N-acetylmuramoyl-L-alanyl-gamma-D-glutamyl-L-lysyl-D-alanyl-D-alanine + UDP-N-acetyl-alpha-D-glucosamine(2-) → H+ + Undecaprenyl-diphospho-N-acetylmuramoyl-(N-acetylglucosamine)-L-alanyl-gamma-D-glutamyl-L-lysyl-D-alanyl-D-alanine + UDP  (cytosol)
   Genes: SAG0065_RS118780 or QOR44_RS02635 [WP_000516700.1]

9. glutamine synthetase (uaaGgla), EC 6.3.1.2
   ATP + Ammonium + Undecaprenyl-diphospho-N-acetylmuramoyl-(N-acetylglucosamine)-L-alanyl-gamma-D-glutamyl-L-lysyl-D-alanyl-D-alanine → ADP + H+ + phosphate + Undecaprenyl-diphospho-N-acetylmuramoyl-(N-acetylglucosamine)-L-alanyl-D-isoglutaminyl-L-lysyl-D-alanyl-D-alanine  (cytosol)
   Genes: SAG0065_RS116605

10. phospho-N-acetylmuramoyl-pentapeptide-transferase (meso-2,6-diaminopimelate), EC 2.7.8.13
   Undecaprenyl phosphate + UDP-N-acetylmuramoyl-L-alanyl-D-glutamyl-meso-2,6-diaminopimeloyl-D-alanyl-D-alanine → Undecaprenyl-diphospho-N-acetylmuramoyl-L-alanyl-D-glutamyl-meso-2,6-diaminopimeloyl-D-alanyl-D-alanine + UMP  (cytosol)
   Genes: SAG0065_RS115455 or mraY [WP_000480020.1]

11. UDP-N-acetylglucosamine-N-acetylmuramyl-(pentapeptide)pyrophosphoryl-undecaprenol N-acetylglucosamine transferase, EC 2.4.1.227
   UDP-N-acetyl-alpha-D-glucosamine(2-) + Undecaprenyl-diphospho-N-acetylmuramoyl-L-alanyl-D-glutamyl-meso-2,6-diaminopimeloyl-D-alanyl-D-alanine → H+ + Undecaprenyl-diphospho-N-acetylmuramoyl-(N-acetylglucosamine)-L-ala-D-glu-meso-2,6-diaminopimeloyl-D-ala-D-ala + UDP  (cytosol)
   Genes: SAG0065_RS118780 or QOR44_RS02635 [WP_000516700.1]

12. glutamine synthetase (uaagmda), EC 6.3.1.2
   ATP + Ammonium + Undecaprenyl-diphospho-N-acetylmuramoyl-(N-acetylglucosamine)-L-ala-D-glu-meso-2,6-diaminopimeloyl-D-ala-D-ala → ADP + H+ + phosphate + Undecaprenyl-diphospho-N-acetylmuramoyl-(N-acetylglucosamine)-L-alanyl-D-glutaminyl-meso-2,6-diaminopimeloyl-D-alanyl-D-alanine  (cytosol)
   Genes: SAG0065_RS116605

13. Peptidoglycan subunit synthesis
   Peptidoglycan polymer (n-1 subunits) + H+ + Undecaprenyl-diphospho-N-acetylmuramoyl-(N-acetylglucosamine)-L-ala-D-glu-meso-2,6-diaminopimeloyl-D-ala-D-ala → Peptidoglycan polymer (n subunits) + CO2 + Undecaprenyl diphosphate  (cytosol)
   Genes: SAG0065_RS120730 or SAG0065_RS115505 or SAG0065_RS121035

14. undecaprenyl-diphosphatase, EC 3.6.1.27
   H2O + Undecaprenyl diphosphate → H+ + phosphate + Undecaprenyl phosphate  (cytosol)
   Genes: SAG0065_RS117860 or WP_000905327.1

15. Teichoic acid glucose substituted export
   Peptidoglycan polymer (n-1 subunits) + Prenol-45n teichoic acid-glucose substituted ⇌ glycerol teichoic acid (n=45), linked, glucose substituted + Undecaprenyl phosphate  (cytosol)

16. Teichoic acid unsubstituted export
   Peptidoglycan polymer (n-1 subunits) + Prenol-45n teichoic acid ⇌ glycerol teichoic acid (n=45), linked, unsubstituted + Undecaprenyl phosphate  (cytosol)

17. Polyglycerol-phosphate alpha-glucosyltransferase
   Prenol-45n teichoic acid + 45 UDPglucose ⇌ 45 H+ + Prenol-45n teichoic acid-glucose substituted + 45 UDP  (cytosol)

18. Ethanolamine ammonia-lyase, EC 4.3.1.7
   Ethanolamine → Acetaldehyde + Ammonium  (cytosol)
   Genes: SAG0065_RS119300 or WP_000572887.1

19. glucosamine-1-phosphate N-acetyltransferase, EC 2.3.1.157
   Acetyl-CoA + D-Glucosamine 1-phosphate → N-Acetyl-D-glucosamine 1-phosphate + CoA + H+  (cytosol)
   Genes: 1154814.3.194_5_4.peg

20. glutamine synthetase (uaaAgld), EC 6.3.1.2
   ATP + Ammonium + Undecaprenyl-diphospho-N-acetylmuramoyl-(N-acetylglucosamine)-L-alanyl-D-glutamyl-L-lysyl-D-alanyl-D-alanine → ADP + H+ + phosphate + Undecaprenyl-diphospho-N-acetylmuramoyl-(N-acetylglucosamine)-L-alanyl-D-glutaminyl-L-lysyl-D-alanyl-D-alanine  (cytosol)
   Genes: SAG0065_RS116605

21. Hexadecanoyl(palmitoyl)-glycerol-3-phosphate O-acyltransferase
   Glycerol 3-phosphate + fa6coa,Iso-C16:0 CoA Isohexadecanoyl-CoA ⇌ 1-hexadecanoyl-sn-glycerol 3-phosphate + CoA  (cytosol)
   Genes: WP_001021323.1 or (SAG0065_RS113240 and SAG0065_RS117480)

22. isoheptadecanoyl-UDP-glucosyltransferase (monoglucosyl)
   1,2-Diisoheptadecanoyl-sn-glycerol + UDPglucose ⇌ H+ + Monoglucosyl-1,2 diisoheptadecanoylglycerol + UDP  (cytosol)

23. isoheptadecanoyl-UDP-glucosyltransferase (diglucosyl)
   Monoglucosyl-1,2 diisoheptadecanoylglycerol + UDPglucose ⇌ Diglucosyl-1,2 diisoheptadecanoylglycerol + H+ + UDP  (cytosol)

24. isoheptadecanoyl-lipoteichoic acid synthesis (n=24), linked, unsubstituted, EC 2.7.8.12
   24 CDPglycerol + Diglucosyl-1,2 diisoheptadecanoylglycerol ⇌ 24 CMP + 24 H+ + Isoheptadecanoyllipoteichoic acid (n=24), linked, unsubstituted  (cytosol)

25. Isoheptadecanoyl-lipoteichoic acid synthesis n=24 linked glucose substituted
   Isoheptadecanoyllipoteichoic acid (n=24), linked, unsubstituted + 24 UDPglucose ⇌ 24 H+ + Isoheptadecanoyllipoteichoic acid (n=24), linked, glucose substituted + 24 UDP  (cytosol)

26. Isoheptadecanoyl-lipoteichoic acid synthesis n=24 unlinked D-alanine substituted
   24 D-alanine + 24 ATP + Isoheptadecanoyllipoteichoic acid (n=24), linked, unsubstituted → 24 AMP + 24 H2O + Isoheptadecanoyllipoteichoic acid (n=24), linked, D-alanine substituted + 24 Diphosphate  (cytosol)
   Genes: SAG0065_RS116485

27. isoheptadecanoyl-lipoteichoic acid synthesis (n=24), linked, N-acetylglucosamine substituted, EC 2.7.8.-
   Isoheptadecanoyllipoteichoic acid (n=24), linked, unsubstituted + 24 UDP-N-acetyl-alpha-D-glucosamine(2-) ⇌ 24 H+ + Isoheptadecanoyllipoteichoic acid (n=24), linked, N-acetyl-D-glucosamine + 24 UDP  (cytosol)
   Genes: SAG0065_RS117870

28. phosphoglucosamine mutase, EC 5.4.2.10
   D-Glucosamine 1-phosphate ⇌ D-Glucosamine 6-phosphate  (cytosol)
   Genes: 1154814.3.1891_3.peg

29. Stearoyl-glycerol-3-phosphate O-acyltransferase
   Glycerol 3-phosphate + Stearoyl-CoA (n-C18:0CoA) → 1-octadecanoyl-sn-glycerol 3-phosphate + CoA  (cytosol)
   Genes: WP_001021323.1 or (SAG0065_RS113240 and SAG0065_RS117480)

30. Stearoyl-UDP-glucosyltransferase monoglucosyl
   1,2-Diacyl-sn-glycerol (dioctadecanoyl, n-C18:0) + UDPglucose → H+ + Monoglucosyl-1,2 distearoylglycerol + UDP  (cytosol)

31. Stearoyl-UDP-glucosyltransferase diglucosyl
   Monoglucosyl-1,2 distearoylglycerol + UDPglucose → Diglucosyl-1,2 distearoylglycerol + H+ + UDP  (cytosol)

32. stearoyl-lipoteichoic acid synthesis (n=24), linked, unsubstituted, EC 2.7.8.12
   24 CDPglycerol + Diglucosyl-1,2 distearoylglycerol ⇌ 24 CMP + 24 H+ + Stearoyllipoteichoic acid (n=24), linked, unsubstituted  (cytosol)

33. Stearoyl-lipoteichoic acsd synthesis n=24 linked glucose substituted
   Stearoyllipoteichoic acid (n=24), linked, unsubstituted + 24 UDPglucose ⇌ 24 H+ + Stearoyllipoteichoic acid (n=24), linked, glucose substituted + 24 UDP  (cytosol)

34. Stearoyl-lipoteichoic acid synthesis n=24 unlinked D-alanine substituted
   24 D-alanine + 24 ATP + Stearoyllipoteichoic acid (n=24), linked, unsubstituted → 24 AMP + 24 H2O + 24 Diphosphate + Stearoyllipoteichoic acid (n=24), linked, D-alanine substituted  (cytosol)
   Genes: SAG0065_RS116485

35. stearoyl-lipoteichoic acid synthesis (n=24), linked, N-acetylglucosamine substituted, EC 2.7.8.-
   Stearoyllipoteichoic acid (n=24), linked, unsubstituted + 24 UDP-N-acetyl-alpha-D-glucosamine(2-) ⇌ 24 H+ + Stearoyllipoteichoic acid (n=24), linked, N-acetyl-D-glucosamine + 24 UDP  (cytosol)
   Genes: SAG0065_RS117870

36. Tetradecanoyl-CoA(myristoyl)-glycerol-3-phosphate O-acyltransferase
   Glycerol 3-phosphate + Tetradecanoyl-CoA (n-C14:0CoA) ⇌ 1-tetradecanoyl-sn-glycerol 3-phosphate + CoA  (cytosol)
   Genes: WP_001021323.1 or (SAG0065_RS113240 and SAG0065_RS117480)

37. DTDP-4-Dehydrorhamnose 3, 5-Epimerase, EC 5.1.3.13
   dTDP-4-dehydro-6-deoxy-alpha-D-glucose(2-) → dTDP-4-dehydro-6-deoxy-L-mannose(2-)  (cytosol)
   Genes: SAG0065_RS114500 or WP_000139165.1

38. anteisoheptadecanoyl-lipoteichoic acid synthesis (n=24), linked, unsubstituted, EC 2.7.8.12
   24 CDPglycerol + Diglucosyl-1,2 dianteisoheptadecanoylglycerol ⇌ Anteisoheptadecanoyllipoteichoic acid (n=24), linked, unsubstituted + 24 CMP + 24 H+  (cytosol)

39. Anteisoheptadecanoyl-lipoteichoic acid synthesis n=24 linked glucose substituted
   Anteisoheptadecanoyllipoteichoic acid (n=24), linked, unsubstituted + 24 UDPglucose ⇌ Anteisoheptadecanoyllipoteichoic acid (n=24), linked, glucose substituted + 24 H+ + 24 UDP  (cytosol)

40. Anteisoheptadecanoyl-lipoteichoic acid synthesis n=24 unlinked D-alanine substituted
   Anteisoheptadecanoyllipoteichoic acid (n=24), linked, unsubstituted + 24 D-alanine + 24 ATP → Anteisoheptadecanoyllipoteichoic acid (n=24), linked, D-alanine substituted + 24 AMP + 24 H2O + 24 Diphosphate  (cytosol)
   Genes: SAG0065_RS116485

41. anteisoheptadecanoyl-lipoteichoic acid synthesis (n=24), linked, N-acetylglucosamine substituted, EC 2.7.8.-
   Anteisoheptadecanoyllipoteichoic acid (n=24), linked, unsubstituted + 24 UDP-N-acetyl-alpha-D-glucosamine(2-) ⇌ Anteisoheptadecanoyllipoteichoic acid (n=24), linked, N-acetyl-D-glucosamine + 24 H+ + 24 UDP  (cytosol)
   Genes: SAG0065_RS117870

42. Myristoyl-lipoteichoic acid synthesis n=24 unlinked D-alanine substituted
   24 D-alanine + 24 ATP + Myristoyllipoteichoic acid (n=24), linked, unsubstituted → 24 AMP + 24 H2O + Myristoyllipoteichoic acid (n=24), linked, D-alanine substituted + 24 Diphosphate  (cytosol)
   Genes: SAG0065_RS116485

43. Palmitoyl-lipoteichoic acid synthesis n=24 unlinked D-alanine substituted
   24 D-alanine + 24 ATP + Palmitoyllipoteichoic acid (n=24), linked, unsubstituted → 24 AMP + 24 H2O + Palmitoyllipoteichoic acid (n=24), linked, D-alanine substituted + 24 Diphosphate  (cytosol)
   Genes: SAG0065_RS116485

44. Anteisopentadecanoyl-lipoteichoic acid synthesis n=24 unlinked D-alanine substituted
   Anteisopentadecanoyllipoteichoic acid (n=24), linked, unsubstituted + 24 D-alanine + 24 ATP → Anteisopentadecanoyllipoteichoic acid (n=24), linked, D-alanine substituted + 24 AMP + 24 H2O + 24 Diphosphate  (cytosol)
   Genes: SAG0065_RS116485

45. Isotetradecanoyl-lipoteichoic acid synthesis n=24 unlinked D-alanine substituted
   24 D-alanine + 24 ATP + Isotetradecanoyllipoteichoic acid (n=24), linked, unsubstituted → 24 AMP + 24 H2O + Isotetradecanoyllipoteichoic acid (n=24), linked, D-alanine substituted + 24 Diphosphate  (cytosol)
   Genes: SAG0065_RS116485

46. Isopentadecanoyl-lipoteichoic acid synthesis n=24 unlinked D-alanine substituted
   24 D-alanine + 24 ATP + Isopentadecanoyllipoteichoic acid (n=24), linked, unsubstituted → 24 AMP + 24 H2O + Isopentadecanoyllipoteichoic acid (n=24), linked, D-alanine substituted + 24 Diphosphate  (cytosol)
   Genes: SAG0065_RS116485

47. Isohexadecanoyl-lipoteichoic acid synthesis n=24 unlinked D-alanine substituted
   24 D-alanine + 24 ATP + Isohexadecanoyllipoteichoic acid (n=24), linked, unsubstituted → 24 AMP + 24 H2O + Isohexadecanoyllipoteichoic acid (n=24), linked, D-alanine substituted + 24 Diphosphate  (cytosol)
   Genes: SAG0065_RS116485

48. myristoyl-lipoteichoic acid synthesis (n=24), linked, N-acetylglucosamine substituted, EC 2.7.8.-
   Myristoyllipoteichoic acid (n=24), linked, unsubstituted + 24 UDP-N-acetyl-alpha-D-glucosamine(2-) ⇌ 24 H+ + Myristoyllipoteichoic acid (n=24), linked, N-acetyl-D-glucosamine + 24 UDP  (cytosol)
   Genes: SAG0065_RS117870

49. palmitoyl-lipoteichoic acid synthesis (n=24), linked, N-acetylglucosamine substituted, EC 2.7.8.-
   Palmitoyllipoteichoic acid (n=24), linked, unsubstituted + 24 UDP-N-acetyl-alpha-D-glucosamine(2-) ⇌ 24 H+ + Palmitoyllipoteichoic acid (n=24), linked, N-acetyl-D-glucosamine + 24 UDP  (cytosol)
   Genes: SAG0065_RS117870

50. anteisopentadecanoyl-lipoteichoic acid synthesis (n=24), linked, N-acetylglucosamine substituted, EC 2.7.8.-
   Anteisopentadecanoyllipoteichoic acid (n=24), linked, unsubstituted + 24 UDP-N-acetyl-alpha-D-glucosamine(2-) ⇌ Anteisopentadecanoyllipoteichoic acid (n=24), linked, N-acetyl-D-glucosamine + 24 H+ + 24 UDP  (cytosol)
   Genes: SAG0065_RS117870

51. isotetradecanoyl-lipoteichoic acid synthesis (n=24), linked, N-acetylglucosamine substituted, EC 2.7.8.-
   Isotetradecanoyllipoteichoic acid (n=24), linked, unsubstituted + 24 UDP-N-acetyl-alpha-D-glucosamine(2-) ⇌ 24 H+ + Isotetradecanoyllipoteichoic acid (n=24), linked, N-acetyl-D-glucosamine + 24 UDP  (cytosol)
   Genes: SAG0065_RS117870

52. isopentadecanoyl-lipoteichoic acid synthesis (n=24), linked, N-acetylglucosamine substituted, EC 2.7.8.-
   Isopentadecanoyllipoteichoic acid (n=24), linked, unsubstituted + 24 UDP-N-acetyl-alpha-D-glucosamine(2-) ⇌ 24 H+ + Isopentadecanoyllipoteichoic acid (n=24), linked, N-acetyl-D-glucosamine + 24 UDP  (cytosol)
   Genes: SAG0065_RS117870

53. isohexadecanoyl-lipoteichoic acid synthesis (n=24), linked, N-acetylglucosamine substituted, EC 2.7.8.-
   Isohexadecanoyllipoteichoic acid (n=24), linked, unsubstituted + 24 UDP-N-acetyl-alpha-D-glucosamine(2-) ⇌ 24 H+ + Isohexadecanoyllipoteichoic acid (n=24), linked, N-acetyl-D-glucosamine + 24 UDP  (cytosol)
   Genes: SAG0065_RS117870

54. UDP-N-acetylenolpyruvoylglucosamine reductase, EC 1.1.1.158
   H+ + NADPH + UDP-N-acetyl-3-O-(1-carboxyvinyl)-D-glucosamine → NADP+ + UDP-N-acetylmuramate  (cytosol)
   Genes: murB [WP_000598027.1] or SAG0065_RS114090

55. UDP-N-acetylmuramoyl-L-alanine synthetase, EC 6.3.2.8
   L-alanine + ATP + UDP-N-acetylmuramate → ADP + H+ + phosphate + UDP-N-acetylmuramoyl-L-alanine  (cytosol)
   Genes: SAG0065_RS117275

56. UDP-N-acetylmuramoyl-L-alanyl-D-glutamate synthetase, EC 6.3.2.9
   ATP + D-Glutamate + UDP-N-acetylmuramoyl-L-alanine → ADP + H+ + phosphate + UDP-N-acetylmuramoyl-L-alanyl-D-glutamate  (cytosol)
   Genes: SAG0065_RS118775 or murD [WP_000849681.1]

57. UDP-N-acetylmuramoyl-L-alanyl-D-glutamate:L-lysine ligase
   ATP + L-lysine + UDP-N-acetylmuramoyl-L-alanyl-D-glutamate ⇌ ADP + H+ + phosphate + UDP-N-acetylmuramoyl-L-alanyl-alpha-D-glutamyl-L-lysine  (cytosol)
   Genes: SAG0065_RS120355 or QOR44_RS02240 [WP_000412414.1]

58. UDP-N-acetylmuramoyl-L-alanyl-D-glutamyl-meso-2,6-diaminopimelate synthetase, EC 6.3.2.13
   meso-2,6-Diaminoheptanedioate + ATP + UDP-N-acetylmuramoyl-L-alanyl-D-glutamate → ADP + H+ + phosphate + UDP-N-acetylmuramoyl-L-alanyl-D-gamma-glutamyl-meso-2,6-diaminopimelate  (cytosol)

59. UDP-N-acetylmuramoyl-L-alanyl-D-glutamyl-meso-2,6-diaminopimeloyl-D-alanyl-D-alanine synthetase, EC 6.3.2.15
   D-Alanyl-D-alanine + ATP + UDP-N-acetylmuramoyl-L-alanyl-D-gamma-glutamyl-meso-2,6-diaminopimelate → ADP + H+ + phosphate + UDP-N-acetylmuramoyl-L-alanyl-D-glutamyl-meso-2,6-diaminopimeloyl-D-alanyl-D-alanine  (cytosol)

60. Undecaprenyl diphosphate synthase, EC 2.5.1.31
   Farnesyl diphosphate + 8 Isopentenyl diphosphate → 8 Diphosphate + Undecaprenyl diphosphate  (cytosol)
   Genes: SAG0065_RS116115